Transport, Inner Membrane in an organism or community that the file does not name (part 2 of 3)
Subsystem of SRR9220139.asm1 (Gibbons-Lab/2021_microbiome_course_data), a genome-scale metabolic model of an organism or community that the file does not name. It holds 404 reactions and 331 genes.
The model file names no subsystems; reactions are grouped by the subsystem or pathway that their identifiers have in BiGG, VMH, KEGG or MetaCyc, so a group may be only a fragment of its pathway.

reaction | equation | compartment | EC | gene rule | PMID
GALt2pp: D-galactose transport in via proton symport (periplasm) | D-Galactose [periplasm] + H+ [periplasm] → D-Galactose [cytosol] + H+ [cytosol] | several | - | k141_87_30 | -
GAM6Pt6_2pp: D-Glucosamine 6-phosphate transport via phosphate antiport (periplasm) | D-Glucosamine 6-phosphate [periplasm] + 2 Phosphate [cytosol] → D-Glucosamine 6-phosphate [cytosol] + 2 Phosphate [periplasm] | several | - | k141_200_21 | -
GLCNt2rpp: D-gluconate transport via proton symport, reversible (periplasm) | D-Gluconate [periplasm] + H+ [periplasm] → D-Gluconate [cytosol] + H+ [cytosol] | several | - | k141_203_11 or k141_218_73 or k141_218_96 | -
GLCRt2rpp: D-glucarate transport via proton symport, reversible (periplasm) | D-Glucarate [periplasm] + H+ [periplasm] → D-Glucarate [cytosol] + H+ [cytosol] | several | - | k141_153_62 or k141_262_87 or k141_37_8 or k141_80_29 | -
GLCURt2rpp: D-glucuronate transport via proton symport, reversible (periplasm) | D-Glucuronate [periplasm] + H+ [periplasm] → D-Glucuronate [cytosol] + H+ [cytosol] | several | - | k141_197_5 or k141_76_11 or (k141_87_15 and k141_87_17) | -
GLCabcpp: D-glucose transport via ABC system (periplasm) | ATP [cytosol] + D-Glucose [periplasm] + H2O [cytosol] → ADP [cytosol] + D-Glucose [cytosol] + H+ [cytosol] + Phosphate [cytosol] | several | 3.6.3.17 | (k141_218_108 and k141_218_109) or (k141_176_15 and k141_176_16 and k141_176_17) | -
GLCt2pp: D-glucose transport in via proton symport (periplasm) | D-Glucose [periplasm] + H+ [periplasm] → D-Glucose [cytosol] + H+ [cytosol] | several | - | k141_224_40 or k141_87_30 | -
GLNabcpp: L-glutamine transport via ABC system (periplasm) | ATP [cytosol] + L-Glutamine [periplasm] + H2O [cytosol] → ADP [cytosol] + L-Glutamine [cytosol] + H+ [cytosol] + Phosphate [cytosol] | several | 3.6.3.21 | (k141_118_220 and k141_22_1) or (k141_140_70 and k141_140_71 and k141_140_72) | -
GLUabcpp: L-glutamate transport via ABC system (periplasm) | ATP [cytosol] + L-Glutamate [periplasm] + H2O [cytosol] → ADP [cytosol] + L-Glutamate [cytosol] + H+ [cytosol] + Phosphate [cytosol] | several | 3.6.3.21 | (k141_22_1 and k141_22_2 and k141_22_3 and k141_22_4) or (k141_246_16 and k141_246_17 and k141_246_18 and k141_246_19) | -
GLUABUTt7pp: 4-aminobutyrate/glutamate antiport (periplasm) | 4-Aminobutanoate [cytosol] + L-Glutamate [periplasm] ⇌ 4-Aminobutanoate [periplasm] + L-Glutamate [cytosol] | several | - | k141_45_2 | -
ABUTt2pp: 4-aminobutyrate transport in via proton symport (periplasm) | 4-Aminobutanoate [periplasm] + H+ [periplasm] → 4-Aminobutanoate [cytosol] + H+ [cytosol] | several | - | k141_48_6 | -
GLUt2rpp: L-glutamate transport via proton symport, reversible (periplasm) | L-Glutamate [periplasm] + H+ [periplasm] → L-Glutamate [cytosol] + H+ [cytosol] | several | - | k141_57_127 or k141_87_15 | -
GLUt4pp: Na+/glutamate symport (periplasm) | L-Glutamate [periplasm] + Sodium [periplasm] → L-Glutamate [cytosol] + Sodium [cytosol] | several | - | k141_87_15 or k141_95_50 | -
GLYALDtpp: Glyceraldehyde facilitated diffusion (periplasm) | D-Glyceraldehyde [periplasm] ⇌ D-Glyceraldehyde [cytosol] | several | - | k141_76_29 | -
GLYBabcpp: Glycine betaine transport via ABC system (periplasm) | ATP [cytosol] + Glycine betaine [periplasm] + H2O [cytosol] → ADP [cytosol] + Glycine betaine [cytosol] + H+ [cytosol] + Phosphate [cytosol] | several | - | (k141_47_13 and k141_47_14) or (k141_48_22 and k141_48_23) or (k141_47_13 and k141_47_14 and k141_47_15) or (k141_48_22 and k141_48_23 and k141_48_24) or (k141_47_13 and k141_47_14 and k141_47_15 and k141_47_16) | -
GLYBt2pp: Glycine betaine transport via proton symport (periplasm) | Glycine betaine [periplasm] + H+ [periplasm] → Glycine betaine [cytosol] + H+ [cytosol] | several | - | k141_118_108 or k141_57_90 | -
GLYBti4pp: Betaine transport  sodium symport | Glycine betaine [periplasm] + Sodium [periplasm] → Glycine betaine [cytosol] + Sodium [cytosol] | several | - | k141_256_2 | -
GLYC2Pabcpp: Sn-Glycerol 2-phosphate transport via ABC system (periplasm) | ATP [cytosol] + Glycerol 2-phosphate [periplasm] + H2O [cytosol] → ADP [cytosol] + Glycerol 2-phosphate [cytosol] + H+ [cytosol] + Phosphate [cytosol] | several | - | k141_218_108 and k141_218_109 and k141_218_110 and k141_218_111 | -
GLYC3Pabcpp: Sn-Glycerol 3-phosphate transport via ABC system (periplasm) | ATP [cytosol] + Glycerol 3-phosphate [periplasm] + H2O [cytosol] → ADP [cytosol] + Glycerol 3-phosphate [cytosol] + H+ [cytosol] + Phosphate [cytosol] | several | 3.6.3.20 | k141_218_108 and k141_218_109 and k141_218_110 and k141_218_111 | -
GLYC3Pt6pp: Glycerol-3-phosphate : phosphate antiporter (periplasm) | Glycerol 3-phosphate [periplasm] + Phosphate [cytosol] → Glycerol 3-phosphate [cytosol] + Phosphate [periplasm] | several | - | k141_153_55 | -
GLYCAt2rpp: D-glycerate transport via proton symport, reversible (periplasm) | (R)-Glycerate [periplasm] + H+ [periplasm] → (R)-Glycerate [cytosol] + H+ [cytosol] | several | - | k141_262_87 or k141_80_29 | -
GLYCLTt2rpp: Glycolate transport via proton symport, reversible (periplasm) | Glycolate [periplasm] + H+ [periplasm] → Glycolate [cytosol] + H+ [cytosol] | several | - | k141_49_41 or k141_95_2 | -
GLYCLTt4pp: Glycolate transport via sodium symport (periplasm) | Glycolate [periplasm] + Sodium [periplasm] → Glycolate [cytosol] + Sodium [cytosol] | several | - | k141_57_137 | -
GLYCtpp: Glycerol transport via channel (periplasm) | Glycerol [cytosol] ⇌ Glycerol [periplasm] | several | - | k141_76_29 (can also be spontaneous) | -
GUAt2pp: Guanine transport in via proton symport (periplasm) | Guanine [periplasm] + H+ [periplasm] → Guanine [cytosol] + H+ [cytosol] | several | - | k141_200_19 or k141_20_33 or k141_95_51 | -
GUAtpp: Guanine transport via diffusion (periplasm) | Guanine [periplasm] ⇌ Guanine [cytosol] | several | - | k141_54_1 or k141_95_51 | -
H2Otpp: H2O transport via diffusion (periplasm) | H2O [periplasm] ⇌ H2O [cytosol] | several | - | k141_223_1 (can also be spontaneous) | -
H2St1pp: H2s transport (periplasm) | Hydrogen sulfide [cytosol] → Hydrogen sulfide [periplasm] | several | - | none (spontaneous) | -
H2tpp: Hydrogen transport diffusion (periplasm) | Hydrogen [periplasm] ⇌ Hydrogen [cytosol] | several | - | (k141_153_97 and k141_226_154) (can also be spontaneous) | -
HAT40tpp: S 3 Hydroxyacetylthio acid transport diffusion C40   periplasm | 3 Hydroxy 4 acetylthiobutanoic acid [periplasm] ⇌ 3 Hydroxy 4 acetylthiobutanoic acid [cytosol] | several | - | - | -
HCINNMt2rpp: 3-hydroxycinnamic acid transport via proton symport, reversible (periplasm) | 3-hydroxycinnamic acid [periplasm] + H+ [periplasm] → 3-hydroxycinnamic acid [cytosol] + H+ [cytosol] | several | - | k141_204_12 | -
HEXt2rpp: Hexanoate transport via proton symport, reversible (periplasm) | H+ [periplasm] + Hexanoate (n-C6:0) [periplasm] → H+ [cytosol] + Hexanoate (n-C6:0) [cytosol] | several | - | k141_153_34 | -
HISabcpp: L-histidine transport via ABC system (periplasm) | ATP [cytosol] + H2O [cytosol] + L-Histidine [periplasm] → ADP [cytosol] + H+ [cytosol] + L-Histidine [cytosol] + Phosphate [cytosol] | several | 3.6.3.21 | (k141_218_113 and k141_218_114 and k141_218_115) or (k141_153_122 and k141_153_123 and k141_153_124 and k141_153_125) or (k141_22_1 and k141_22_2 and k141_22_3 and k141_22_4) | -
HISt2rpp: L-histidine reversible transport via proton symport (periplasm) | H+ [periplasm] + L-Histidine [periplasm] → H+ [cytosol] + L-Histidine [cytosol] | several | - | k141_218_132 or k141_263_2 | -
HOMt2pp: L-homoserineserine efflux via proton symport | H+ [periplasm] + L-Homoserine [cytosol] → H+ [cytosol] + L-Homoserine [periplasm] | several | - | k141_115_56 or k141_140_68 | -
HPPPNt2rpp: 3-(3-hydroxyphenyl)propionate transport via proton symport, reversible (periplasm) | 3-(3-hydroxy-phenyl)propionate [periplasm] + H+ [periplasm] → 3-(3-hydroxy-phenyl)propionate [cytosol] + H+ [cytosol] | several | - | k141_204_12 | -
HXANt2pp: Hypoxanthine transport in via proton symport (periplasm) | H+ [periplasm] + Hypoxanthine [periplasm] → H+ [cytosol] + Hypoxanthine [cytosol] | several | - | k141_200_19 or k141_20_33 | -
HYXNtpp: Hypoxanthine transport (periplasm) | Hypoxanthine [periplasm] ⇌ Hypoxanthine [cytosol] | several | - | k141_54_1 | -
ICITt4pp: Citrate transport via sodium symport  periplasm | Isocitrate [periplasm] + Sodium [periplasm] → Isocitrate [cytosol] + Sodium [cytosol] | several | - | k141_115_73 | -
ICITt_kt: Isocitrate transport in via proton symport | H+ [periplasm] + Isocitrate [periplasm] → H+ [cytosol] + Isocitrate [cytosol] | several | - | k141_13_11 | -
ICITtupp: Isocitrate transport periplasm | Isocitrate [periplasm] → Isocitrate [cytosol] | several | - | k141_115_73 | -
IDONt2rpp: L-idonate transport via proton symport, reversible (periplasm) | H+ [periplasm] + L-Idonate [periplasm] → H+ [cytosol] + L-Idonate [cytosol] | several | 3.6.3 | k141_218_73 | -
INDOLEt2pp: Indole transport via proton symport, irreversible (periplasm) | H+ [periplasm] + Indole [periplasm] → H+ [cytosol] + Indole [cytosol] | several | - | k141_215_17 or (k141_123_19 and k141_215_17) or (k141_126_2 and k141_215_18) or (k141_126_2 and k141_55_41) or (k141_126_1 and k141_126_2 and k141_55_41) | -
INDOLEt2rpp: Indole transport via proton symport, reversible (periplasm) | H+ [periplasm] + Indole [periplasm] → H+ [cytosol] + Indole [cytosol] | several | - | k141_88_60 | -
INOSTt4pp: Na+/myo-inositol symporter (periplasm) | Myo-Inositol [periplasm] + Sodium [periplasm] → Myo-Inositol [cytosol] + Sodium [cytosol] | several | - | k141_200_37 | -
ISETACabcpp: Isethionate transport via ABC system (periplasm) | ATP [cytosol] + H2O [cytosol] + Isethionic acid [periplasm] → ADP [cytosol] + H+ [cytosol] + Isethionic acid [cytosol] + Phosphate [cytosol] | several | - | k141_15_28 or k141_204_21 or (k141_15_25 and k141_15_28) or (k141_204_21 and k141_204_22) or (k141_15_25 and k141_15_26 and k141_15_28) or (k141_204_20 and k141_204_21 and k141_204_22) | -
LALADGLUtpp: L-alanyl-D-glutamate transport in via proton symport (periplasm) | L-alanine-D-glutamate [periplasm] + H+ [periplasm] → L-alanine-D-glutamate [cytosol] + H+ [cytosol] | several | - | k141_218_161 or k141_233_62 or k141_246_54 or k141_57_70 | -
LALALGLUtpp: L-alanyl-L-glutamate transport in via proton symport (periplasm) | L-alanine-L-glutamate [periplasm] + H+ [periplasm] → L-alanine-L-glutamate [cytosol] + H+ [cytosol] | several | - | k141_218_161 or k141_233_62 or k141_246_54 or k141_57_70 | -
LIPOt2pp: Lipoate transport via proton symport (periplasm) | H+ [periplasm] + Lipoate [periplasm] → H+ [cytosol] + Lipoate [cytosol] | several | - | - | -
LYXt2pp: L-Lyxose transport via proton symport (periplasm) | H+ [periplasm] + L-Lyxose [periplasm] → H+ [cytosol] + L-Lyxose [cytosol] | several | - | k141_76_8 | -
L_LACt2rpp: L-lactate reversible transport via proton symport (periplasm) | H+ [periplasm] + L-Lactate [periplasm] → H+ [cytosol] + L-Lactate [cytosol] | several | - | k141_49_41 or k141_95_2 | -
MALDt2_2pp: D-Malate transport via proton symport (2 H) (periplasm) | 2 H+ [periplasm] + D-Malate [periplasm] → 2 H+ [cytosol] + D-Malate [cytosol] | several | - | k141_255_8 | -
MALTHXabcpp: Maltohexaose transport via ABC system (periplasm) | ATP [cytosol] + H2O [cytosol] + Maltohexaose [periplasm] → ADP [cytosol] + H+ [cytosol] + Maltohexaose [cytosol] + Phosphate [cytosol] | several | - | k141_239_10 and k141_239_11 and k141_239_8 and k141_239_9 | -
MALTPTabcpp: Maltopentaose transport via ABC system (periplasm) | ATP [cytosol] + H2O [cytosol] + Maltopentaose [periplasm] → ADP [cytosol] + H+ [cytosol] + Maltopentaose [cytosol] + Phosphate [cytosol] | several | - | k141_239_10 and k141_239_11 and k141_239_8 and k141_239_9 | -
MALTTRabcpp: Maltotriose transport via ABC system (periplasm) | ATP [cytosol] + H2O [cytosol] + Maltotriose [periplasm] → ADP [cytosol] + H+ [cytosol] + Maltotriose [cytosol] + Phosphate [cytosol] | several | 3.6.3 | k141_239_10 and k141_239_11 and k141_239_8 and k141_239_9 | -
MALTTTRabcpp: Maltotetraose transport via ABC system (periplasm) | ATP [cytosol] + H2O [cytosol] + Maltotetraose [periplasm] → ADP [cytosol] + H+ [cytosol] + Maltotetraose [cytosol] + Phosphate [cytosol] | several | 3.6.3 | k141_239_10 and k141_239_11 and k141_239_8 and k141_239_9 | -
MALTabcpp: Maltose transport via ABC system (periplasm) | ATP [cytosol] + H2O [cytosol] + Maltose [periplasm] → ADP [cytosol] + H+ [cytosol] + Maltose [cytosol] + Phosphate [cytosol] | several | 3.6.3.19 | k141_239_10 and k141_239_11 and k141_239_8 and k141_239_9 | -
MALt2_2pp: Malate transport via proton symport (2 H) (periplasm) | 2 H+ [periplasm] + L-Malate [periplasm] → 2 H+ [cytosol] + L-Malate [cytosol] | several | - | k141_255_8 | -
MALt2_3pp: Malate transport via proton symport (3 H) (periplasm) | 3 H+ [periplasm] + L-Malate [periplasm] → 3 H+ [cytosol] + L-Malate [cytosol] | several | - | k141_57_63 or k141_57_78 | -
MAN6Pt6_2pp: Mannose-6-phosphate transport via phosphate antiport (periplasm) | D-Mannose 6-phosphate [periplasm] + 2 Phosphate [cytosol] → D-Mannose 6-phosphate [cytosol] + 2 Phosphate [periplasm] | several | - | k141_200_21 | -
MEOHtrpp: Methanol reversible transport via diffusion (periplasm) | Methanol [periplasm] ⇌ Methanol [cytosol] | several | - | none (spontaneous) | -
METDabcpp: D-methionine transport via ABC system (periplasm) | ATP [cytosol] + H2O [cytosol] + D-Methionine [periplasm] → ADP [cytosol] + H+ [cytosol] + D-Methionine [cytosol] + Phosphate [cytosol] | several | - | (k141_159_14 and k141_159_15) or (k141_159_13 and k141_159_14 and k141_159_15) | -
METGLCURt2pp: 1-O-methyl-Beta-D-glucuronate transport via proton symport (periplasm) | H+ [periplasm] + 1-O-methyl-Beta-D-glucuronate [periplasm] → H+ [cytosol] + 1-O-methyl-Beta-D-glucuronate [cytosol] | several | - | k141_233_82 | -
METSOX1abcpp: L-methionine S-oxide transport via ABC system (periplasm) | ATP [cytosol] + H2O [cytosol] + L-Methionine Sulfoxide [periplasm] → ADP [cytosol] + H+ [cytosol] + L-Methionine Sulfoxide [cytosol] + Phosphate [cytosol] | several | - | - | -
METSOX2abcpp: L-methionine R-oxide transport via ABC system (periplasm) | ATP [cytosol] + H2O [cytosol] + L-methionine-R-sulfoxide [periplasm] → ADP [cytosol] + H+ [cytosol] + L-methionine-R-sulfoxide [cytosol] + Phosphate [cytosol] | several | - | - | -
MGt2pp: Magnesium transport in via proton symport (periplasm) | H+ [periplasm] + Magnesium [periplasm] → H+ [cytosol] + Magnesium [cytosol] | several | - | k141_115_50 | -
MMETt2pp: S-methylmethionine permease (periplasm) | H+ [periplasm] + S-Methyl-L-methionine [periplasm] → H+ [cytosol] + S-Methyl-L-methionine [cytosol] | several | - | k141_176_24 | -
MSO3abcpp: Methanesulfonate transport via ABC system (periplasm) | ATP [cytosol] + H2O [cytosol] + Methanesulfonate [periplasm] → ADP [cytosol] + H+ [cytosol] + Methanesulfonate [cytosol] + Phosphate [cytosol] | several | - | k141_15_28 or k141_204_21 or (k141_15_25 and k141_15_28) or (k141_204_21 and k141_204_22) or (k141_15_25 and k141_15_26 and k141_15_28) or (k141_204_20 and k141_204_21 and k141_204_22) | -
M_XYLtpp: Passive diffusion | M-Xylene [periplasm] ⇌ M-Xylene [cytosol] | several | - | - | -
NACt1pp: Nicotinic acid transport via proton symport  periplasm | H+ [periplasm] + Nicotinate [periplasm] → H+ [cytosol] + Nicotinate [cytosol] | several | - | k141_153_62 | -
NH4t3pp: Ammonia transport out via proton antiport | H+ [periplasm] + Ammonium [cytosol] → H+ [cytosol] + Ammonium [periplasm] | several | - | k141_43_25 | -
NMNPtpp: NMN permease (periplasm) | NMN [periplasm] → NMN [cytosol] | several | - | k141_140_130 | -
NO3abcpp: Nitrate transport via ABC system (periplasm) | ATP [cytosol] + H2O [cytosol] + Nitrate [periplasm] → ADP [cytosol] + H+ [cytosol] + Nitrate [cytosol] + Phosphate [cytosol] | several | 3.6.3.26 | k141_15_25 or (k141_15_26 and k141_204_21) or (k141_204_21 and k141_204_22) | -
NO3t2pp: Nitrate transport in via proton symport (periplasm) | H+ [periplasm] + Nitrate [periplasm] → H+ [cytosol] + Nitrate [cytosol] | several | - | k141_112_5 | -
OAAt2_2pp: Oxaloacetate transport via proton symport 2 H  periplasm | 2 H+ [periplasm] + Oxaloacetate [periplasm] → 2 H+ [cytosol] + Oxaloacetate [cytosol] | several | - | k141_255_8 | -
OROTt2_2pp: Orotate transport via proton symport (2 H) (periplasm) | 2 H+ [periplasm] + Orotate [periplasm] → 2 H+ [cytosol] + Orotate [cytosol] | several | - | k141_255_8 | -
PA120abcpp: Phosphatidate transport via ABC system (n-C12:0, periplasm) | ATP [cytosol] + H2O [cytosol] + 1,2-didodecanoyl-sn-glycerol 3-phosphate [cytosol] → ADP [cytosol] + H+ [cytosol] + 1,2-didodecanoyl-sn-glycerol 3-phosphate [periplasm] + Phosphate [cytosol] | several | - | k141_15_6 | -
PA140abcpp: Phosphatidate transport via ABC system (n-C14:0, periplasm) | ATP [cytosol] + H2O [cytosol] + 1,2-ditetradecanoyl-sn-glycerol 3-phosphate [cytosol] → ADP [cytosol] + H+ [cytosol] + 1,2-ditetradecanoyl-sn-glycerol 3-phosphate [periplasm] + Phosphate [cytosol] | several | - | k141_15_6 | -
PA141abcpp: Phosphatidate transport via ABC system (n-C14:1, periplasm) | ATP [cytosol] + H2O [cytosol] + 1,2-ditetradec-7-enoyl-sn-glycerol 3-phosphate [cytosol] → ADP [cytosol] + H+ [cytosol] + 1,2-ditetradec-7-enoyl-sn-glycerol 3-phosphate [periplasm] + Phosphate [cytosol] | several | - | k141_15_6 | -
PA160abcpp: Phosphatidate transport via ABC system (n-C16:0, periplasm) | ATP [cytosol] + H2O [cytosol] + 1,2-dihexadecanoyl-sn-glycerol 3-phosphate [cytosol] → ADP [cytosol] + H+ [cytosol] + 1,2-dihexadecanoyl-sn-glycerol 3-phosphate [periplasm] + Phosphate [cytosol] | several | - | k141_15_6 | -
PA161abcpp: Phosphatidate transport via ABC system (n-C16:1, periplasm) | ATP [cytosol] + H2O [cytosol] + 1,2-dihexadec-9-enoyl-sn-glycerol 3-phosphate [cytosol] → ADP [cytosol] + H+ [cytosol] + 1,2-dihexadec-9-enoyl-sn-glycerol 3-phosphate [periplasm] + Phosphate [cytosol] | several | - | k141_15_6 | -
PA180abcpp: Phosphatidate transport via ABC system (n-C18:0, periplasm) | ATP [cytosol] + H2O [cytosol] + 1,2-dioctadecanoyl-sn-glycerol 3-phosphate [cytosol] → ADP [cytosol] + H+ [cytosol] + 1,2-dioctadecanoyl-sn-glycerol 3-phosphate [periplasm] + Phosphate [cytosol] | several | - | k141_15_6 | -
PA181abcpp: Phosphatidate transport via ABC system (n-C18:1, periplasm) | ATP [cytosol] + H2O [cytosol] + 1,2-dioctadec-11-enoyl-sn-glycerol 3-phosphate [cytosol] → ADP [cytosol] + H+ [cytosol] + 1,2-dioctadec-11-enoyl-sn-glycerol 3-phosphate [periplasm] + Phosphate [cytosol] | several | - | k141_15_6 | -
PACt3: Phenylacetic acid transport via sodium symport MSF | Sodium [periplasm] + Phenylacetic acid [periplasm] ⇌ Sodium [cytosol] + Phenylacetic acid [cytosol] | several | - | k141_57_137 | -
PE120abcpp: Phosphatidylethanolamine transport via ABC system (n-C12:0, periplasm) | ATP [cytosol] + H2O [cytosol] + Phosphatidylethanolamine (didodecanoyl, n-C12:0) [cytosol] → ADP [cytosol] + H+ [cytosol] + Phosphatidylethanolamine (didodecanoyl, n-C12:0) [periplasm] + Phosphate [cytosol] | several | - | k141_15_6 | -
PE140abcpp: Phosphatidylethanolamine transport via ABC system (n-C14:0, periplasm) | ATP [cytosol] + H2O [cytosol] + Phosphatidylethanolamine (ditetradecanoyl, n-C14:0) [cytosol] → ADP [cytosol] + H+ [cytosol] + Phosphatidylethanolamine (ditetradecanoyl, n-C14:0) [periplasm] + Phosphate [cytosol] | several | - | k141_15_6 | -
PE141abcpp: Phosphatidylethanolamine transport via ABC system (n-C14:1, periplasm) | ATP [cytosol] + H2O [cytosol] + Phosphatidylethanolamine (ditetradec-7-enoyl, n-C14:1) [cytosol] → ADP [cytosol] + H+ [cytosol] + Phosphatidylethanolamine (ditetradec-7-enoyl, n-C14:1) [periplasm] + Phosphate [cytosol] | several | - | k141_15_6 | -
PE160abcpp: Phosphatidylethanolamine transport via ABC system (n-C16:0, periplasm) | ATP [cytosol] + H2O [cytosol] + Phosphatidylethanolamine (dihexadecanoyl, n-C16:0) [cytosol] → ADP [cytosol] + H+ [cytosol] + Phosphatidylethanolamine (dihexadecanoyl, n-C16:0) [periplasm] + Phosphate [cytosol] | several | - | k141_15_6 | -
PE161abcpp: Phosphatidylethanolamine transport via ABC system (n-C16:1, periplasm) | ATP [cytosol] + H2O [cytosol] + Phosphatidylethanolamine (dihexadec-9enoyl, n-C16:1) [cytosol] → ADP [cytosol] + H+ [cytosol] + Phosphatidylethanolamine (dihexadec-9enoyl, n-C16:1) [periplasm] + Phosphate [cytosol] | several | - | k141_15_6 | -
PE180abcpp: Phosphatidylethanolamine transport via ABC system (n-C18:0, periplasm) | ATP [cytosol] + H2O [cytosol] + Phosphatidylethanolamine (dioctadecanoyl, n-C18:0) [cytosol] → ADP [cytosol] + H+ [cytosol] + Phosphatidylethanolamine (dioctadecanoyl, n-C18:0) [periplasm] + Phosphate [cytosol] | several | - | k141_15_6 | -
PE181abcpp: Phosphatidylethanolamine transport via ABC system (n-C18:1, periplasm) | ATP [cytosol] + H2O [cytosol] + Phosphatidylethanolamine (dioctadec-11-enoyl, n-C18:1) [cytosol] → ADP [cytosol] + H+ [cytosol] + Phosphatidylethanolamine (dioctadec-11-enoyl, n-C18:1) [periplasm] + Phosphate [cytosol] | several | - | k141_15_6 | -
PEPt6pp: Phosphoenolpyruvate phosphate antiporter periplasm | Phosphoenolpyruvate [periplasm] + Phosphate [cytosol] → Phosphoenolpyruvate [cytosol] + Phosphate [periplasm] | several | - | k141_153_55 | -
ACGAptspp: N-Acetyl-D-glucosamine transport via PEP:Pyr PTS  (periplasm) | N-Acetyl-D-glucosamine [periplasm] + Phosphoenolpyruvate [cytosol] → N-Acetyl-D-glucosamine 6-phosphate [cytosol] + Pyruvate [cytosol] | several | - | (k141_219_13 and k141_246_33) or (k141_219_13 and k141_219_14 and k141_246_33) or (k141_219_13 and k141_219_15 and k141_226_44) or (k141_219_13 and k141_219_14 and k141_219_15 and k141_226_44) | -
ACMANAptspp: N-acetyl-D-mannosamine transport via PTS  (periplasm) | N-Acetyl-D-mannosamine [periplasm] + Phosphoenolpyruvate [cytosol] → N-Acetyl-D-mannosamine 6-phosphate [cytosol] + Pyruvate [cytosol] | several | - | (k141_118_125 and k141_118_126 and k141_118_127 and k141_219_13) or (k141_118_125 and k141_118_126 and k141_118_127 and k141_219_13 and k141_219_14) | -
ACMUMptspp: N-acetylmuramate transport via PEP:Pyr PTS (periplasm) | N-Acetylmuramate [periplasm] + Phosphoenolpyruvate [cytosol] → N-acetylmuramate 6-phosphate [cytosol] + Pyruvate [cytosol] | several | - | (k141_219_13 and k141_219_14 and k141_219_15) or (k141_219_13 and k141_219_14 and k141_219_15 and k141_219_26) | -
ARBTptspp: Arbutin transport via PEP:Pyr PTS (periplasm) | Arbutin [periplasm] + Phosphoenolpyruvate [cytosol] → Arbutin 6-phosphate [cytosol] + Pyruvate [cytosol] | several | - | (k141_219_13 and k141_219_14 and k141_48_54) or (k141_219_13 and k141_219_14 and k141_48_55) | -
ASCBptspp: L-ascorbate transport via PEP:Pyr PTS (periplasm) | L-Ascorbate [periplasm] + Phosphoenolpyruvate [cytosol] → L-ascorbate-6-phosphate [cytosol] + Pyruvate [cytosol] | several | - | (k141_219_13 and k141_219_14 and k141_57_10 and k141_57_9) or (k141_219_13 and k141_219_14 and k141_57_10 and k141_57_11 and k141_57_9) | -
CELBpts: Cellobiose transport via PEPPyr PTS | Cellobiose [extracellular space] + Phosphoenolpyruvate [cytosol] → 6-Phospho-beta-D-glucosyl-(1,4)-D-glucose [cytosol] + Pyruvate [cytosol] | several | - | k141_219_14 or (k141_118_45 and k141_219_14) or (k141_118_44 and k141_118_46 and k141_219_14) or (k141_219_13 and k141_219_14 and k141_48_54) or (k141_108_26 and k141_118_45 and k141_118_46 and k141_219_14) or (k141_108_28 and k141_118_44 and k141_118_45 and k141_219_14) or (k141_118_44 and k141_118_45 and k141_118_46 and k141_219_14) or (k141_118_44 and k141_118_45 and k141_118_46 and k141_219_13 and k141_219_14) | -
CHTBSptspp: Chitobiose transport via PEP:Pyr PTS (periplasm) | N,N'-diacetylchitobiose [periplasm] + Phosphoenolpyruvate [cytosol] → Diacetylchitobiose-6-phosphate [cytosol] + Pyruvate [cytosol] | several | - | k141_219_14 or (k141_118_44 and k141_118_45 and k141_118_46 and k141_219_13 and k141_219_14) | -
FRUpts2pp: Fructose transport via PEP:Pyr PTS (f6p generating) (periplasm) | D-Fructose [periplasm] + Phosphoenolpyruvate [cytosol] → D-Fructose 6-phosphate [cytosol] + Pyruvate [cytosol] | several | - | (k141_118_125 and k141_118_126 and k141_118_127 and k141_219_13) or (k141_118_125 and k141_118_126 and k141_118_127 and k141_219_13 and k141_219_14) | -
FRUptspp: D-fructose transport via PEP:Pyr PTS (periplasm) | D-Fructose [periplasm] + Phosphoenolpyruvate [cytosol] → D-Fructose 1-phosphate [cytosol] + Pyruvate [cytosol] | several | - | (k141_219_14 and k141_81_23) or (k141_219_13 and k141_81_21 and k141_81_23) or (k141_219_13 and k141_219_14 and k141_81_21 and k141_81_23) | -
GALTptspp: Galactitol transport via PEP:Pyr PTS (periplasm) | Galactitol [periplasm] + Phosphoenolpyruvate [cytosol] → Galactitol 1-phosphate [cytosol] + Pyruvate [cytosol] | several | - | (k141_164_1 and k141_198_1 and k141_219_13 and k141_219_14) or (k141_164_1 and k141_198_1 and k141_198_2 and k141_219_13 and k141_219_14) | -
GAMptspp: D-glucosamine transport via PEP:Pyr PTS (periplasm) | D-Glucosamine [periplasm] + Phosphoenolpyruvate [cytosol] → D-Glucosamine 6-phosphate [cytosol] + Pyruvate [cytosol] | several | - | (k141_118_125 and k141_118_126 and k141_118_127 and k141_219_13) or (k141_118_125 and k141_118_126 and k141_118_127 and k141_219_13 and k141_219_14) | -
GLCptspp: D-glucose transport via PEP:Pyr PTS (periplasm) | D-Glucose [periplasm] + Phosphoenolpyruvate [cytosol] → D-Glucose 6-phosphate [cytosol] + Pyruvate [cytosol] | several | - | (k141_219_13 and k141_219_15) or (k141_219_13 and k141_219_14 and k141_219_15) or (k141_219_13 and k141_219_15 and k141_226_44) or (k141_118_125 and k141_118_126 and k141_118_127 and k141_219_13) or (k141_219_13 and k141_219_14 and k141_219_15 and k141_226_44) or (k141_219_13 and k141_219_14 and k141_219_15 and k141_233_76) or (k141_118_125 and k141_118_126 and k141_118_127 and k141_219_13 and k141_219_14) | -
MALTptspp: Maltose transport via PEP:Pyr PTS (periplasm) | Maltose [periplasm] + Phosphoenolpyruvate [cytosol] → Maltose 6'-phosphate [cytosol] + Pyruvate [cytosol] | several | - | (k141_219_13 and k141_219_15) or (k141_219_13 and k141_219_14 and k141_219_15) or (k141_219_13 and k141_219_14 and k141_219_15 and k141_233_76) | -
MANGLYCptspp: 2-O-alpha-mannosyl-D-glycerate transport via PEP:Pyr PTS (periplasm) | 2(alpha-D-Mannosyl)-D-glycerate [periplasm] + Phosphoenolpyruvate [cytosol] → 2(alpha-D-Mannosyl-6-phosphate)-D-glycerate [cytosol] + Pyruvate [cytosol] | several | - | k141_219_13 and k141_219_14 and k141_81_23 | -
MANptspp: D-mannose transport via PEP:Pyr PTS (periplasm) | D-Mannose [periplasm] + Phosphoenolpyruvate [cytosol] → D-Mannose 6-phosphate [cytosol] + Pyruvate [cytosol] | several | - | (k141_118_125 and k141_118_126 and k141_118_127 and k141_219_13) or (k141_118_125 and k141_118_126 and k141_118_127 and k141_219_13 and k141_219_14) | -
MNLptspp: Mannitol transport via PEP:Pyr PTS (periplasm) | D-Mannitol [periplasm] + Phosphoenolpyruvate [cytosol] → D-Mannitol 1-phosphate [cytosol] + Pyruvate [cytosol] | several | - | (k141_199_5 and k141_219_13) or (k141_199_5 and k141_219_13 and k141_219_14) or (k141_185_15 and k141_185_16 and k141_219_13 and k141_219_14) or (k141_219_13 and k141_219_14 and k141_48_41 and k141_48_42 and k141_48_43) | -
SBTptspp: D-sorbitol transport via PEP:Pyr PTS (periplasm) | Phosphoenolpyruvate [cytosol] + D-Sorbitol [periplasm] → Pyruvate [cytosol] + D-Sorbitol 6-phosphate [cytosol] | several | - | k141_219_13 and k141_219_14 and k141_48_41 and k141_48_42 and k141_48_43 | -
SUCptspp: Sucrose transport via PEP:Pyr  (periplasm) | Phosphoenolpyruvate [cytosol] + Sucrose [periplasm] → Pyruvate [cytosol] + Sucrose 6-phosphate [cytosol] | several | - | k141_192_11 or (k141_219_13 and k141_219_14 and k141_219_15) or (k141_219_13 and k141_219_14 and k141_219_15 and k141_219_26) | -
TAGptspp: D Tagatose transport via PEPPyr PTS periplasm | Phosphoenolpyruvate [cytosol] + D-Tagatose [periplasm] → Pyruvate [cytosol] + D-Tagatose-1-phosphate [cytosol] | several | - | k141_219_14 and k141_81_21 and k141_81_23 | -
TREptspp: Trehalose transport via PEP:Pyr PTS (periplasm) | Phosphoenolpyruvate [cytosol] + Trehalose [periplasm] → Pyruvate [cytosol] + Alpha,alpha'-Trehalose 6-phosphate [cytosol] | several | 2.7.1.69 | k141_200_40 or (k141_192_11 and k141_219_13 and k141_219_15) or (k141_219_13 and k141_219_14 and k141_219_15) or (k141_192_11 and k141_219_13 and k141_219_14 and k141_219_15) | -
PG120abcpp: Phosphatidylglycerol transport via ABC system (n-C12:0, periplasm) | ATP [cytosol] + H2O [cytosol] + Phosphatidylglycerol (didodecanoyl, n-C12:0) [cytosol] → ADP [cytosol] + H+ [cytosol] + Phosphatidylglycerol (didodecanoyl, n-C12:0) [periplasm] + Phosphate [cytosol] | several | - | k141_15_6 | -
PG140abcpp: Phosphatidylglycerol transport via ABC system (n-C14:0, periplasm) | ATP [cytosol] + H2O [cytosol] + Phosphatidylglycerol (ditetradecanoyl, n-C14:0) [cytosol] → ADP [cytosol] + H+ [cytosol] + Phosphatidylglycerol (ditetradecanoyl, n-C14:0) [periplasm] + Phosphate [cytosol] | several | - | k141_15_6 | -
PG141abcpp: Phosphatidylglycerol transport via ABC system (n-C14:1, periplasm) | ATP [cytosol] + H2O [cytosol] + Phosphatidylglycerol (ditetradec-7-enoyl, n-C14:1) [cytosol] → ADP [cytosol] + H+ [cytosol] + Phosphatidylglycerol (ditetradec-7-enoyl, n-C14:1) [periplasm] + Phosphate [cytosol] | several | - | k141_15_6 | -
PG160abcpp: Phosphatidylglycerol transport via ABC system (n-C16:0, periplasm) | ATP [cytosol] + H2O [cytosol] + Phosphatidylglycerol (dihexadecanoyl, n-C16:0) [cytosol] → ADP [cytosol] + H+ [cytosol] + Phosphatidylglycerol (dihexadecanoyl, n-C16:0) [periplasm] + Phosphate [cytosol] | several | - | k141_15_6 | -
PG161abcpp: Phosphatidylglycerol transport via ABC system (n-C16:1, periplasm) | ATP [cytosol] + H2O [cytosol] + Phosphatidylglycerol (dihexadec-9-enoyl, n-C16:1) [cytosol] → ADP [cytosol] + H+ [cytosol] + Phosphatidylglycerol (dihexadec-9-enoyl, n-C16:1) [periplasm] + Phosphate [cytosol] | several | - | k141_15_6 | -
PG180abcpp: Phosphatidylglycerol transport via ABC system (n-C18:0, periplasm) | ATP [cytosol] + H2O [cytosol] + Phosphatidylglycerol (dioctadecanoyl, n-C18:0) [cytosol] → ADP [cytosol] + H+ [cytosol] + Phosphatidylglycerol (dioctadecanoyl, n-C18:0) [periplasm] + Phosphate [cytosol] | several | - | k141_15_6 | -
PG181abcpp: Phosphatidylglycerol transport via ABC system (n-C18:1, periplasm) | ATP [cytosol] + H2O [cytosol] + Phosphatidylglycerol (dioctadec-11-enoyl, n-C18:1) [cytosol] → ADP [cytosol] + H+ [cytosol] + Phosphatidylglycerol (dioctadec-11-enoyl, n-C18:1) [periplasm] + Phosphate [cytosol] | several | - | k141_15_6 | -
PGP120abcpp: Phosphatidylglycerophosphate transport via ABC system (n-C12:0, periplasm) | ATP [cytosol] + H2O [cytosol] + Phosphatidylglycerophosphate (didodecanoyl, n-C12:0) [cytosol] → ADP [cytosol] + H+ [cytosol] + Phosphatidylglycerophosphate (didodecanoyl, n-C12:0) [periplasm] + Phosphate [cytosol] | several | - | k141_15_6 | -
PGP140abcpp: Phosphatidylglycerophosphate transport via ABC system (n-C14:0, periplasm) | ATP [cytosol] + H2O [cytosol] + Phosphatidylglycerophosphate (ditetradecanoyl, n-C14:0) [cytosol] → ADP [cytosol] + H+ [cytosol] + Phosphatidylglycerophosphate (ditetradecanoyl, n-C14:0) [periplasm] + Phosphate [cytosol] | several | - | k141_15_6 | -